One subsystem of AGORA2 Staphylococcus aureus subsp aureus TCH60, a genome-scale metabolic model of Staphylococcus aureus subsp aureus TCH60, version 2.01: 10 reactions and 9 genes.

1. 5aizc decarboxylase, EC 4.1.1.21
   5-amino-1-(5-phospho-D-ribosyl)imidazole-4-carboxylate + H+ → 5-amino-1-(5-phospho-D-ribosyl)imidazole + CO2  (cytosol)
   Genes: (HMPREF0772_RS11495 and HMPREF0772_RS11490) or HMPREF0772_RS11490 or HMPREF0772_RS11495

2. adenosine hydrolase, EC 3.2.2.8
   Adenosine + H2O → Adenine + D-ribose  (cytosol)
   Genes: HMPREF0772_RS01425

3. Purine-Nucleoside Phosphorylase (Deoxyadenosine), EC 2.4.2.1
   2-deoxyadenosine + phosphate ⇌ 2-Deoxy-D-ribose 1-phosphate + Adenine  (cytosol)
   Genes: HMPREF0772_RS05540 or HMPREF0772_RS01940

4. Purine-Nucleoside Phosphorylase (Deoxyguanosine), EC 2.4.2.1, 2.4.2.4
   Deoxyguanosine + phosphate ⇌ 2-Deoxy-D-ribose 1-phosphate + Guanine  (cytosol)
   Genes: HMPREF0772_RS05540 or HMPREF0772_RS01940

5. Purine-Nucleoside Phosphorylase (Deoxyinosine), EC 2.4.2.1, 2.4.2.4
   Deoxyinosine + phosphate ⇌ 2-Deoxy-D-ribose 1-phosphate + Hypoxanthine  (cytosol)
   Genes: HMPREF0772_RS01940 or HMPREF0772_RS05540

6. Purine-Nucleoside Phosphorylase (Inosine), EC 2.4.2.1, 2.4.2.15
   Inosine + phosphate ⇌ Hypoxanthine + alpha-D-Ribose 1-phosphate  (cytosol)
   Genes: HMPREF0772_RS01940 or HMPREF0772_RS05540

7. Purine-Nucleoside Phosphorylase (Guanosine), EC 2.4.2.1, 2.4.2.15
   Guanosine + phosphate ⇌ Guanine + alpha-D-Ribose 1-phosphate  (cytosol)
   Genes: HMPREF0772_RS01940 or HMPREF0772_RS05540

8. 5-Nucleotidase (IMP), EC 3.1.3.5, 3.1.3.99
   H2O + IMP → Inosine + phosphate  (cytosol)
   Genes: HMPREF0772_RS02340

9. xanthine phosphoribosyltransferase, EC 2.4.2.22, 2.4.2.8
   5-Phospho-alpha-D-ribose 1-diphosphate + Xanthine → Diphosphate + Xanthosine 5-phosphate  (cytosol)
   Genes: 548473.6.103.peg

10. Xanthine phosphoribosyltransferase, reversible, EC 2.4.2.22, 2.4.2.8
   Diphosphate + Xanthosine 5-phosphate ⇌ 5-Phospho-alpha-D-ribose 1-diphosphate + Xanthine  (cytosol)
   Genes: HMPREF0772_RS00120 or HMPREF0772_RS00640

Subsystem: Purine catabolism